One subsystem of EMBL GEMs Microbacterium gubbeenense DSM 15944, a genome-scale metabolic model of Microbacterium gubbeenense DSM 15944: 3 reactions and 2 genes.
The model file names no subsystems; reactions are grouped by the subsystem or pathway that their identifiers have in BiGG, VMH, KEGG or MetaCyc, so a group may be only a fragment of its pathway.

1. Acetoin dehydrogenase, EC 1.1.1.303
   NAD+ + R Acetoin → H+ + NADH + Diacetyl  (cytosol)
   Genes: G510_RS0107685 [WP_029153158_1]

2. Acetoin dehydrogenase
   NADP+ + R Acetoin → H+ + NADPH + Diacetyl  (cytosol)
   Genes: G510_RS0107685 [WP_029153158_1]

3. HCO3 equilibration reaction, EC 4.2.1.1
   CO2 + H2O ⇌ H+ + Bicarbonate  (cytosol)
   Genes: G510_RS0101625 [WP_029152169_1] (can also be spontaneous)

Subsystem: Butanoate metabolism